One subsystem of Gut microbiome atlas model msp_1263c, a genome-scale metabolic model of Prevotella sp. UBA641 (metagenomic species pangenome msp_1263c): 11 reactions.
The model file names no subsystems; reactions are grouped by the subsystem or pathway that their identifiers have in BiGG, VMH, KEGG or MetaCyc, so a group may be only a fragment of its pathway.

1. (S)-Malate:NADP+ oxidoreductase(oxaloacetate-decarboxylating), EC 1.1.1.38, 1.1.1.39, 1.1.1.40, 4.1.1.3
   NAD + L-Malate <-> NADH + CO2 + Pyruvate  (cytosol)

2. ATP:pyruvate,water phosphotransferase, EC 2.7.9.2
   H2O + ATP + Pyruvate -> Phosphate + AMP + Phosphoenolpyruvate + H+  (cytosol)

3. ATP:pyruvate,orthophosphate phosphotransferase, EC 2.7.9.1
   PPi + AMP + Phosphoenolpyruvate -> ATP + Phosphate + Pyruvate + H+  (cytosol)

4. Acetyl-CoA:formate C-acetyltransferase, EC 2.3.1.54
   CoA + Pyruvate -> Acetyl-CoA + Formate  (cytosol)

5. (S)-Malate:NADP+ oxidoreductase(oxaloacetate-decarboxylating), EC 1.1.1.38, 1.1.1.39, 1.1.1.40, 4.1.1.3
   NADP + L-Malate <-> NADPH + CO2 + Pyruvate  (cytosol)

6. NTP:pyruvate O2-phosphotransferase, EC 2.7.1.40
   Phosphoenolpyruvate + NDP -> Pyruvate + NTP  (cytosol)

7. Oxaloacetate carboxy-lyase, EC 4.1.1.3
   Oxaloacetate + H+ -> CO2 + Pyruvate  (cytosol)

8. Acetyl adenylate:CoA ligase (AMP-forming), EC 6.2.1.1
   CoA + Acetyl adenylate -> AMP + Acetyl-CoA  (cytosol)

9. Acetate:CoA ligase (AMP-forming), EC 6.2.1.1
   PPi + Acetyl adenylate -> ATP + Acetate + H+  (cytosol)

10. S-(2-Hydroxyacyl)glutathione hydrolase, EC 3.1.2.6
   H2O + (R)-S-Lactoylglutathione -> GSH + H+ + D-Lactate  (cytosol)

11. (R)-S-Lactoylglutathione methylglyoxal-lyase (isomerizing), EC 4.4.1.5
   (R)-S-Lactoylglutathione -> GSH + 2-Oxopropanal  (cytosol)

Subsystem: Pyruvate metabolism